Transport, periplasmatic in Salmonella enterica subsp enterica serovar Enteritidis str SE15 1 (part 1 of 2)
Subsystem of AGORA2 Salmonella enterica subsp enterica serovar Enteritidis str SE15 1, a genome-scale metabolic model of Salmonella enterica subsp enterica serovar Enteritidis str SE15 1, version 2.01. It holds 419 reactions.

1. (S)-propane-1,2-diol diffusion extracellular to periplasm (12PPD_Stex)
   (S)-propane-1,2-diol [extracellular space] <-> (S)-propane-1,2-diol [periplasm]

2. S-Propane-1,2-diol facilitated transport, periplasmatic (12PPDtpp)
   (S)-propane-1,2-diol [periplasm] <-> (S)-propane-1,2-diol [cytosol]

3. 1,5-Diaminopentane diffusion extracellular to periplasm (15DAPtex)
   1,5-Diaminopentane [extracellular space] <-> 1,5-Diaminopentane [periplasm]

4. Lysine/Cadaverine antiporter, periplasmatic (CADVtpp)
   1,5-Diaminopentane [cytosol] + proton [periplasm] + L-lysine [periplasm] <-> 1,5-Diaminopentane [periplasm] + proton [cytosol] + L-lysine [cytosol]

5. L-lysine reversible transport via proton symport, periplasmatic (LYSt2rpp)
   proton [periplasm] + L-lysine [periplasm] <-> proton [cytosol] + L-lysine [cytosol]

6. L-lysine transport out via proton antiport (cytoplasm to extracellular), periplasmatic (LYSt3pp)
   proton [periplasm] + L-lysine [cytosol] -> proton [cytosol] + L-lysine [periplasm]

7. L-lysine diffusion extracellular to periplasm (LYS_Ltex)
   L-lysine [extracellular space] <-> L-lysine [periplasm]

8. 1,5-Diaminopentane (cadaverine) export, periplasmatic (15DAPtpp)
   1,5-Diaminopentane [cytosol] -> 1,5-Diaminopentane [periplasm]

9. 2-Dehydro-3-deoxy-D-gluconate diffusion extracellular to periplasm (2DDGLCNtex)
   2-Dehydro-3-deoxy-D-gluconate [extracellular space] <-> 2-Dehydro-3-deoxy-D-gluconate [periplasm]

10. 2-dehydro-3-deoxy-D-gluconate transport via proton symport, reversible, periplasmatic (DDGLCNt2rpp)
   2-Dehydro-3-deoxy-D-gluconate [periplasm] + proton [periplasm] <-> 2-Dehydro-3-deoxy-D-gluconate [cytosol] + proton [cytosol]

11. 2-Demethylmenaquinone 8 diffusion extracellular to periplasm (2DMMQ8tex)
   2-Demethylmenaquinone 8 [extracellular space] <-> 2-Demethylmenaquinone 8 [periplasm]

12. 2-Demethylmenaquinone 8 uptake via ABC transporter, periplasmatic (2DMMQ8abcpp)
   2-Demethylmenaquinone 8 [periplasm] + ATP [cytosol] + Water [cytosol] -> 2-Demethylmenaquinone 8 [cytosol] + ADP [cytosol] + proton [cytosol] + hydrogenphosphate [cytosol]

13. (3,4-dihydroxyphenyl)acetate diffusion extracellular to periplasm (34DHPHAtex)
   (3,4-dihydroxyphenyl)acetate [extracellular space] <-> (3,4-dihydroxyphenyl)acetate [periplasm]

14. (3,4-dihydroxyphenyl)acetate transport in via proton symport reversible, periplasmatic (34DHPHAt2rpp)
   (3,4-dihydroxyphenyl)acetate [periplasm] + proton [periplasm] <-> (3,4-dihydroxyphenyl)acetate [cytosol] + proton [cytosol]

15. L-dopa diffusion extracellular to periplasm (34DHPHEtex)
   L-dopa [extracellular space] <-> L-dopa [periplasm]

16. L-Dopa/Dopamine antiport, periplasmatic (DOPA34DHPHEtpp)
   L-dopa [periplasm] + Dopamine [cytosol] <-> L-dopa [cytosol] + Dopamine [periplasm]

17. Dopamine diffusion extracellular to periplasm (DOPAtex)
   Dopamine [extracellular space] <-> Dopamine [periplasm]

18. 3-Hydroxyphenylacetate diffusion extracellular to periplasm (3HPHACtex)
   3-Hydroxyphenylacetate [extracellular space] <-> 3-Hydroxyphenylacetate [periplasm]

19. 3-Hydroxyphenylacetate transport in via proton symport reversible, periplasmatic (33HPHACt2rpp)
   3-Hydroxyphenylacetate [periplasm] + proton [periplasm] <-> 3-Hydroxyphenylacetate [cytosol] + proton [cytosol]

20. 4-Aminobutanoate diffusion extracellular to periplasm (4ABUTtex)
   4-Aminobutanoate [extracellular space] <-> 4-Aminobutanoate [periplasm]

21. Transport of 4-Aminobutyrate  via Proton Symport, Reversible, periplasmatic (ABUTt2rpp)
   4-Aminobutanoate [periplasm] + proton [periplasm] <-> 4-Aminobutanoate [cytosol] + proton [cytosol]

22. (4-hydroxyphenyl)acetaldehyde diffusion extracellular to periplasm (4HOXPACDtex)
   (4-hydroxyphenyl)acetaldehyde [extracellular space] <-> (4-hydroxyphenyl)acetaldehyde [periplasm]

23. (4-hydroxyphenyl)acetaldehyde transport in via proton symport reversible, periplasmatic (4HOXPACDt2rpp)
   (4-hydroxyphenyl)acetaldehyde [periplasm] + proton [periplasm] <-> (4-hydroxyphenyl)acetaldehyde [cytosol] + proton [cytosol]

24. 5-aminosalicylic acid (Mesalamine) diffusion extracellular to periplasm (5ASAtex)
   5-Aminosalicylic Acid (Mesalamine) [extracellular space] <-> 5-Aminosalicylic Acid (Mesalamine) [periplasm]

25. 5-aminosalicylic acid permease, periplasmatic (5ASAppp)
   5-Aminosalicylic Acid (Mesalamine) [periplasm] <-> 5-Aminosalicylic Acid (Mesalamine) [cytosol]

26. 5-Fluorouracil diffusion extracellular to periplasm (5FURAtex)
   5-Fluorouracil [extracellular space] <-> 5-Fluorouracil [periplasm]

27. 5-Fluorouracil transport via Faciliated Diffusion, periplasmatic (5FURAtpp)
   5-Fluorouracil [periplasm] <-> 5-Fluorouracil [cytosol]

28. 7-Aminoclonazepam diffusion extracellular to periplasm (7A_CZPtex)
   7-Aminoclonazepam [extracellular space] <-> 7-Aminoclonazepam [periplasm]

29. N-Acetyl-5-Aminosalicylic Acid permease, periplasmatic (AC5ASAppp)
   N-Acetyl-5-Aminosalicylic Acid [cytosol] <-> N-Acetyl-5-Aminosalicylic Acid [periplasm]

30. N-Acetyl-5-Aminosalicylic Acid diffusion extracellular to periplasm (AC5ASAtex)
   N-Acetyl-5-Aminosalicylic Acid [extracellular space] <-> N-Acetyl-5-Aminosalicylic Acid [periplasm]

31. acetaldehyde diffusion extracellular to periplasm (ACALDtex)
   Acetaldehyde [extracellular space] <-> Acetaldehyde [periplasm]

32. Acetaldehyde Reversible Transport, periplasmatic (ACALDtpp)
   Acetaldehyde [periplasm] <-> Acetaldehyde [cytosol]

33. N-acetyl-D-glucosamine diffusion extracellular to periplasm (ACGAMtex)
   N-acetyl-D-glucosamine [extracellular space] <-> N-acetyl-D-glucosamine [periplasm]

34. N-acetylglucosamine transport via proton symport irreversible, periplasmatic (ACGAMt2pp)
   N-acetyl-D-glucosamine [periplasm] + proton [periplasm] -> N-acetyl-D-glucosamine [cytosol] + proton [cytosol]

35. N-Acetyl-D-glucosamine transport via PEP:Pyr PTS, periplasmatic (ACGAptspp)
   N-acetyl-D-glucosamine [periplasm] + Phosphoenolpyruvate [cytosol] -> N-acetyl-D-glucosamine 6-phosphate(2-) [cytosol] + Pyruvate [cytosol]

36. Transport of Pyruvate Reversible via Proton Symport, periplasmatic (PYRt2rpp)
   proton [periplasm] + Pyruvate [periplasm] <-> proton [cytosol] + Pyruvate [cytosol]

37. N-Acetylisoniazid permease, periplasmatic (ACISNZDppp)
   N-Acetylisoniazid [cytosol] <-> N-Acetylisoniazid [periplasm]

38. N-Acetylisoniazid diffusion extracellular to periplasm (ACISNZDtex)
   N-Acetylisoniazid [extracellular space] <-> N-Acetylisoniazid [periplasm]

39. N-acetylneuraminate diffusion extracellular to periplasm (ACNAMtex)
   N-acetylneuraminate [extracellular space] <-> N-acetylneuraminate [periplasm]

40. N-acetylneuraminic acid uptake via ABC transporter, periplasmatic (ACNAMabcpp)
   N-acetylneuraminate [periplasm] + ATP [cytosol] + Water [cytosol] -> N-acetylneuraminate [cytosol] + ADP [cytosol] + proton [cytosol] + hydrogenphosphate [cytosol]

41. acetate diffusion extracellular to periplasm (ACtex)
   Acetate [extracellular space] <-> Acetate [periplasm]

42. acetate transporter, periplasmatic (ACtrpp)
   Acetate [periplasm] <-> Acetate [cytosol]

43. Adenine diffusion extracellular to periplasm (ADEtex)
   Adenine [extracellular space] <-> Adenine [periplasm]

44. Adenosylcobalamin diffusion extracellular to periplasm (ADOCBLtex)
   Adenosylcobalamin [extracellular space] <-> Adenosylcobalamin [periplasm]

45. Adenosylcobalamin transport via ABC system, periplasmatic (ADOCBLabcpp)
   Adenosylcobalamin [periplasm] + ATP [cytosol] + Water [cytosol] -> Adenosylcobalamin [cytosol] + ADP [cytosol] + proton [cytosol] + hydrogenphosphate [cytosol]

46. Release of B12 by SIMPle Diffusion, periplasmatic (CBLTDepp)
   Adenosylcobalamin [cytosol] -> Adenosylcobalamin [periplasm]

47. 2-Oxoglutarate diffusion extracellular to periplasm (AKGtex)
   2-Oxoglutarate [extracellular space] <-> 2-Oxoglutarate [periplasm]

48. 2-oxoglutarate reversible transport via symport, periplasmatic (AKGt2rpp)
   2-Oxoglutarate [periplasm] + proton [periplasm] <-> 2-Oxoglutarate [cytosol] + proton [cytosol]

49. L-alanyl-L-aspartate diffusion extracellular to periplasm (ALAASPtex)
   L-alanyl-L-aspartate [extracellular space] <-> L-alanyl-L-aspartate [periplasm]

50. L-alanyl-L-aspartate transport via ABC system, periplasmatic (ALAASPabcpp)
   L-alanyl-L-aspartate [periplasm] + ATP [cytosol] + Water [cytosol] -> ADP [cytosol] + L-alanyl-L-aspartate [cytosol] + proton [cytosol] + hydrogenphosphate [cytosol]

51. L-alanyl-L-glutamine diffusion extracellular to periplasm (ALAGLNtex)
   L-alanyl-L-glutamine [extracellular space] <-> L-alanyl-L-glutamine [periplasm]

52. L-alanyl-L-glutamine transport via ABC system, periplasmatic (ALAGLNabcpp)
   L-alanyl-L-glutamine [periplasm] + ATP [cytosol] + Water [cytosol] -> ADP [cytosol] + L-alanyl-L-glutamine [cytosol] + proton [cytosol] + hydrogenphosphate [cytosol]

53. L-alanyl-L-glutamate diffusion extracellular to periplasm (ALAGLUtex)
   L-alanyl-L-glutamate [extracellular space] <-> L-alanyl-L-glutamate [periplasm]

54. L-alanyl-L-glutamate transport via ABC system, periplasmatic (ALAGLUabcpp)
   L-alanyl-L-glutamate [periplasm] + ATP [cytosol] + Water [cytosol] -> ADP [cytosol] + L-alanyl-L-glutamate [cytosol] + proton [cytosol] + hydrogenphosphate [cytosol]

55. L-alanylglycine diffusion extracellular to periplasm (ALAGLYtex)
   L-alanylglycine [extracellular space] <-> L-alanylglycine [periplasm]

56. L-alanylglycine transport via ABC system, periplasmatic (ALAGLYabcpp)
   L-alanylglycine [periplasm] + ATP [cytosol] + Water [cytosol] -> ADP [cytosol] + L-alanylglycine [cytosol] + proton [cytosol] + hydrogenphosphate [cytosol]

57. L-alanyl-L-histidine diffusion extracellular to periplasm (ALAHIStex)
   L-alanyl-L-histidine [extracellular space] <-> L-alanyl-L-histidine [periplasm]

58. L-alanyl-L-histidine transport via ABC system, periplasmatic (ALAHISabcpp)
   L-alanyl-L-histidine [periplasm] + ATP [cytosol] + Water [cytosol] -> ADP [cytosol] + L-alanyl-L-histidine [cytosol] + proton [cytosol] + hydrogenphosphate [cytosol]

59. L-alanyl-L-leucine diffusion extracellular to periplasm (ALALEUtex)
   L-alanyl-L-leucine [extracellular space] <-> L-alanyl-L-leucine [periplasm]

60. L-alanyl-L-leucine transport via ABC system, periplasmatic (ALALEUabcpp)
   L-alanyl-L-leucine [periplasm] + ATP [cytosol] + Water [cytosol] -> ADP [cytosol] + L-alanyl-L-leucine [cytosol] + proton [cytosol] + hydrogenphosphate [cytosol]

61. L-alanyl-L-threonine diffusion extracellular to periplasm (ALATHRtex)
   L-alanyl-L-threonine [extracellular space] <-> L-alanyl-L-threonine [periplasm]

62. L-alanyl-L-threonine transport via ABC system, periplasmatic (ALATHRabcpp)
   L-alanyl-L-threonine [periplasm] + ATP [cytosol] + Water [cytosol] -> ADP [cytosol] + L-alanyl-L-threonine [cytosol] + proton [cytosol] + hydrogenphosphate [cytosol]

63. D-alanine diffusion extracellular to periplasm (ALA_Dtex)
   D-alanine [extracellular space] <-> D-alanine [periplasm]

64. D-Alanine Transport via Proton Symport, periplasmatic (DALAt2rpp)
   D-alanine [periplasm] + proton [periplasm] <-> D-alanine [cytosol] + proton [cytosol]

65. L-alanine diffusion extracellular to periplasm (ALA_Ltex)
   L-alanine [extracellular space] <-> L-alanine [periplasm]

66. Transport of Alanine via Pat4, periplasmatic (ALAPAT4tepp)
   L-alanine [periplasm] <-> L-alanine [cytosol]

67. L-alanine transport in via proton symport, periplasmatic (ALAt2pp)
   L-alanine [periplasm] + proton [periplasm] -> L-alanine [cytosol] + proton [cytosol]

68. Allantoin diffusion extracellular to periplasm (ALLTNtex)
   Allantoin [extracellular space] <-> Allantoin [periplasm]

69. Allatoin transport in via proton symport, periplasmatic (ALLTNt2rpp)
   Allantoin [periplasm] + proton [periplasm] <-> Allantoin [cytosol] + proton [cytosol]

70. 7-Amino Nitrozepam diffusion extracellular to periplasm (ANZPtex)
   7-Amino Nitrozepam [extracellular space] <-> 7-Amino Nitrozepam [periplasm]

71. Arabinotriose diffusion extracellular to periplasm (ARABTTRtex)
   Arabinotriose [extracellular space] <-> Arabinotriose [periplasm]

72. D-Arabinose diffusion extracellular to periplasm (ARAB_Dtex)
   D-Arabinose [extracellular space] <-> D-Arabinose [periplasm]

73. D-Arabinose transport via proton symport, periplasmatic (ARABDt2pp)
   D-Arabinose [periplasm] + proton [periplasm] <-> D-Arabinose [cytosol] + proton [cytosol]

74. L-arabinose diffusion extracellular to periplasm (ARAB_Ltex)
   L-arabinose [extracellular space] <-> L-arabinose [periplasm]

75. L-arabinose transport via ABC system, periplasmatic (ARBabcpp), EC 3.6.3.17
   L-arabinose [periplasm] + ATP [cytosol] + Water [cytosol] -> ADP [cytosol] + L-arabinose [cytosol] + proton [cytosol] + hydrogenphosphate [cytosol]

76. Arbutin diffusion extracellular to periplasm (ARBTtex)
   Arbutin [extracellular space] <-> Arbutin [periplasm]

77. arbutin transport via PEP:Pyr PTS, periplasmatic (ARBTptspp)
   Arbutin [periplasm] + Phosphoenolpyruvate [cytosol] -> Arbutin 6-phosphate [cytosol] + Pyruvate [cytosol]

78. L-arginine diffusion extracellular to periplasm (ARG_Ltex)
   L-arginine [extracellular space] <-> L-arginine [periplasm]

79. Y+Lat2 Utilized Transport, periplasmatic (r1667pp)
   L-arginine [periplasm] + Ornithine [cytosol] <-> L-arginine [cytosol] + Ornithine [periplasm]

80. ornithine transport via ABC system, periplasmatic (ORNabcpp), EC 3.6.3.21
   ATP [cytosol] + Water [cytosol] + Ornithine [periplasm] -> ADP [cytosol] + proton [cytosol] + Ornithine [cytosol] + hydrogenphosphate [cytosol]

81. orntithine reversible transport in via proton symport, periplasmatic (ORNt2rpp)
   proton [periplasm] + Ornithine [periplasm] <-> proton [cytosol] + Ornithine [cytosol]

82. putrescine/ornithine antiporter, periplasmatic (PTRCORNt7pp)
   Ornithine [cytosol] + Putrescine [periplasm] <-> Ornithine [periplasm] + Putrescine [cytosol]

83. Ornithine diffusion extracellular to periplasm (ORNtex)
   Ornithine [extracellular space] <-> Ornithine [periplasm]

84. L-aspartate diffusion extracellular to periplasm (ASP_Ltex)
   L-aspartate [extracellular space] <-> L-aspartate [periplasm]

85. L-aspartate transport via ABC system, periplasmatic (ASPabcpp), EC 3.6.3.21
   L-aspartate [periplasm] + ATP [cytosol] + Water [cytosol] -> ADP [cytosol] + L-aspartate [cytosol] + proton [cytosol] + hydrogenphosphate [cytosol]

86. Aspartate transport via proton symport (2 H) irreversible, periplasmatic (ASPt2_2ipp)
   L-aspartate [periplasm] + 2 proton [periplasm] -> L-aspartate [cytosol] + 2 proton [cytosol]

87. L-asparate transport via proton symport (3 H), periplasmatic (ASPt2_3pp)
   L-aspartate [periplasm] + 3 proton [periplasm] -> L-aspartate [cytosol] + 3 proton [cytosol]

88. (R)-3-hydroxybutyrate diffusion extracellular to periplasm (BHBtex)
   (R)-3-hydroxybutyrate [extracellular space] <-> (R)-3-hydroxybutyrate [periplasm]

89. Transport of (R)-3-hydroxybutanoate [extraorganism-cytosol](passive), periplasmatic (BHBtppp)
   (R)-3-hydroxybutyrate [periplasm] <-> (R)-3-hydroxybutyrate [cytosol]

90. Benzamide transport via proton symport, periplasm (BZAMt2rpp)
   Benzamide [periplasm] + proton [periplasm] <-> Benzamide [cytosol] + proton [cytosol]

91. beta-glucuronidase reaction product export Benzoate, periplasmatic (BZtepp)
   benzoate [cytosol] -> benzoate [periplasm]

92. benzoate diffusion extracellular to periplasm (BZtex)
   benzoate [extracellular space] <-> benzoate [periplasm]

93. chenodeoxycholate diffusion extracellular to periplasm (C02528tex)
   chenodeoxycholate [extracellular space] <-> chenodeoxycholate [periplasm]

94. calcium(2+) diffusion extracellular to periplasm (CA2tex), EC 3.6.3.8
   calcium(2+) [extracellular space] <-> calcium(2+) [periplasm]

95. Calcium transport via proton antiport, irreversible, periplasmatic (CAt4ipp)
   calcium(2+) [periplasm] + proton [cytosol] -> calcium(2+) [cytosol] + proton [periplasm]

96. Cob(I)alamin diffusion extracellular to periplasm (CBL1tex)
   Cob(I)alamin [extracellular space] <-> Cob(I)alamin [periplasm]

97. Cob(1)alamin transport via ABC system, periplasmatic (CBL1abcpp), EC 3.6.3.33
   ATP [cytosol] + Cob(I)alamin [periplasm] + Water [cytosol] -> ADP [cytosol] + Cob(I)alamin [cytosol] + proton [cytosol] + hydrogenphosphate [cytosol]

98. Cobalamin secretion, periplasmatic (CBl1tepp)
   Cob(I)alamin [cytosol] -> Cob(I)alamin [periplasm]

99. Cob(II)alamin diffusion extracellular to periplasm (CBL2tex)
   Cob(II)alamin [extracellular space] <-> Cob(II)alamin [periplasm]

100. Cob(II)alamin transport via ABC system, periplasmatic (CBL2abcpp)
   ATP [cytosol] + Cob(II)alamin [periplasm] + Water [cytosol] -> ADP [cytosol] + Cob(II)alamin [cytosol] + proton [cytosol] + hydrogenphosphate [cytosol]

101. cadmium transport out via ABC system, periplasmatic (CD2abc1pp)
   ATP [cytosol] + Cadmium [cytosol] + Water [cytosol] -> ADP [cytosol] + Cadmium [periplasm] + proton [cytosol] + hydrogenphosphate [cytosol]

102. Cadmium diffusion extracellular to periplasm (CD2tex)
   Cadmium [extracellular space] <-> Cadmium [periplasm]

103. L-cysteinylglycine diffusion extracellular to periplasm (CGLYtex)
   L-cysteinylglycine [extracellular space] <-> L-cysteinylglycine [periplasm]

104. L-cysteinylglycine transport via ABC system, periplasmatic (CGLYabcpp)
   ATP [cytosol] + L-cysteinylglycine [periplasm] + Water [cytosol] -> ADP [cytosol] + L-cysteinylglycine [cytosol] + proton [cytosol] + hydrogenphosphate [cytosol]

105. Chloramphenicol diffusion extracellular to periplasm (CHLPHNCLtex)
   Chloramphenicol [extracellular space] <-> Chloramphenicol [periplasm]

106. Cholate diffusion extracellular to periplasm (CHOLATEtex)
   Cholate [extracellular space] <-> Cholate [periplasm]

107. Citrate diffusion extracellular to periplasm (CITtex)
   Citrate [extracellular space] <-> Citrate [periplasm]

108. citrate transport in via proton symport, periplasmatic (CITt2pp)
   Citrate [periplasm] + proton [periplasm] -> Citrate [cytosol] + proton [cytosol]

109. Citrate transport via succinate antiport, periplasmatic (CITt7pp)
   Citrate [periplasm] + Succinate [cytosol] <-> Citrate [cytosol] + Succinate [periplasm]

110. succinate transport via proton symport (2 H), periplasmatic (SUCCt2_2pp)
   2 proton [periplasm] + Succinate [periplasm] -> 2 proton [cytosol] + Succinate [cytosol]

111. Succinate transport via diffusion, periplasmatic (SUCCtpp)
   Succinate [cytosol] <-> Succinate [periplasm]

112. Succintate transport via proton symport (3 H), periplasmatic (SUCCt2_3pp)
   3 proton [periplasm] + Succinate [periplasm] -> 3 proton [cytosol] + Succinate [cytosol]

113. Succinate diffusion extracellular to periplasm (SUCCtex)
   Succinate [extracellular space] <-> Succinate [periplasm]

114. Chloride diffusion extracellular to periplasm (CLtex)
   Chloride [extracellular space] <-> Chloride [periplasm]

115. Major Facilitator(MFS) TCDB:2.A.1.14.6, periplasmatic (r2137pp)
   Chloride [periplasm] <-> Chloride [cytosol]

116. carbon dioxide diffusion extracellular to periplasm (CO2tex)
   Carbon dioxide [extracellular space] <-> Carbon dioxide [periplasm]

117. CO2 Transporter via Diffusion, periplasmatic (CO2tpp)
   Carbon dioxide [periplasm] <-> Carbon dioxide [cytosol]

118. Co2+ diffusion extracellular to periplasm (COBALT2tex)
   Co2+ [extracellular space] <-> Co2+ [periplasm]

119. cobalt transport in/out via permease (no H+), periplasmatic (COBALTt5pp)
   Co2+ [cytosol] <-> Co2+ [periplasm]

120. L-Carnitine diffusion extracellular to periplasm (CRNtex)
   L-Carnitine [extracellular space] <-> L-Carnitine [periplasm]

121. Carnitine/butyrobetaine antiporter, periplasmatic (CRNt7pp)
   L-Carnitine [periplasm] + gamma-butyrobetaine [cytosol] <-> L-Carnitine [cytosol] + gamma-butyrobetaine [periplasm]

122. gamma-butyrobetaine diffusion extracellular to periplasm (GBBTNtex)
   gamma-butyrobetaine [extracellular space] <-> gamma-butyrobetaine [periplasm]

123. cytosine diffusion extracellular to periplasm (CSNtex)
   cytosine [extracellular space] <-> cytosine [periplasm]

124. cytosine transport in via proton symport, periplasmatic (CSNt2pp)
   cytosine [periplasm] + proton [periplasm] -> cytosine [cytosol] + proton [cytosol]

125. crotonobetaine diffusion extracellular to periplasm (CTBTtex)
   crotonobetaine [extracellular space] <-> crotonobetaine [periplasm]

126. Crotonobetaine transport, periplasmatic (CTBTtpp)
   crotonobetaine [cytosol] -> crotonobetaine [periplasm]

127. Cu2+ diffusion extracellular to periplasm (CU2tex)
   Cu2+ [extracellular space] <-> Cu2+ [periplasm]

128. Copper transport via ABC system, periplasmatic (Cuabcpp)
   ATP [cytosol] + Cu2+ [periplasm] + Water [cytosol] -> ADP [cytosol] + Cu2+ [cytosol] + proton [cytosol] + hydrogenphosphate [cytosol]

129. Copper export via ATPase, periplasmatic (Cut1pp)
   ATP [cytosol] + Cu2+ [cytosol] + Water [cytosol] -> ADP [cytosol] + Cu2+ [periplasm] + proton [cytosol] + hydrogenphosphate [cytosol]

130. L-cysteine diffusion extracellular to periplasm (CYS_Ltex)
   L-cysteine [extracellular space] <-> L-cysteine [periplasm]

131. L-cysteine reversible transport via proton symport, periplasmatic (CYSt2rpp)
   L-cysteine [periplasm] + proton [periplasm] <-> L-cysteine [cytosol] + proton [cytosol]

132. Clonazepam diffusion extracellular to periplasm (CZPtex)
   Clonazepam [extracellular space] <-> Clonazepam [periplasm]

133. deoxycholic acid diffusion extracellular to periplasm (DCHACtex)
   deoxycholic acid [extracellular space] <-> deoxycholic acid [periplasm]

134. Gemcitabine diffusion extracellular to periplasm (DFDCYTDtex)
   Gemcitabine [extracellular space] <-> Gemcitabine [periplasm]

135. Cytidine Deaminase (Gemcitabine), periplasmatic (DFDCYTDDepp)
   Gemcitabine + Water + proton -> 2,2-Difluorodeoxyuridine + Ammonium  (periplasm)

136. 2,2-Difluorodeoxyuridine diffusion extracellular to periplasm (DFDURItex)
   2,2-Difluorodeoxyuridine [extracellular space] <-> 2,2-Difluorodeoxyuridine [periplasm]

137. glycochenodeoxycholate diffusion extracellular to periplasm (DGCHOLtex)
   glycochenodeoxycholate [extracellular space] <-> glycochenodeoxycholate [periplasm]

138. Dimethyl sulfoxide diffusion extracellular to periplasm (DMSOtex)
   Dimethyl sulfoxide [extracellular space] <-> Dimethyl sulfoxide [periplasm]

139. Dimethyl sulfide diffusion extracellular to periplasm (DMStex)
   Dimethyl sulfide [extracellular space] <-> Dimethyl sulfide [periplasm]

140. 2-deoxy-D-ribose diffusion extracellular to periplasm (DRIBtex)
   2-deoxy-D-ribose [extracellular space] <-> 2-deoxy-D-ribose [periplasm]

141. Deoxyribose transport via ABC system, periplasmatic (DRIBabcpp)
   ATP [cytosol] + 2-deoxy-D-ribose [periplasm] + Water [cytosol] -> ADP [cytosol] + 2-deoxy-D-ribose [cytosol] + proton [cytosol] + hydrogenphosphate [cytosol]

142. etha[c] diffusion extracellular to periplasm (ETHAtex)
   Ethanolamine [extracellular space] <-> Ethanolamine [periplasm]

143. Ethanolamine transport in via proton symport, periplasmatic (ETHAt2pp)
   Ethanolamine [periplasm] + proton [periplasm] -> Ethanolamine [cytosol] + proton [cytosol]

144. ethanol diffusion extracellular to periplasm (ETOHtex)
   Ethanol [extracellular space] <-> Ethanol [periplasm]

145. ethanol reversible transport via proton symport, periplasmatic (ETOHt2rpp)
   Ethanol [periplasm] + proton [periplasm] <-> Ethanol [cytosol] + proton [cytosol]

146. 5-Fluorocytosine diffusion extracellular to periplasm (FCSNtex)
   5-Fluorocytosine [extracellular space] <-> 5-Fluorocytosine [periplasm]

147. 5-fluorocytosine transport via Faciliated Diffusion, periplasmatic (FCSNtpp)
   5-Fluorocytosine [periplasm] <-> 5-Fluorocytosine [cytosol]

148. Fe2+ diffusion extracellular to periplasm (FE2tex)
   Fe2+ [extracellular space] <-> Fe2+ [periplasm]

149. iron (II) transport via ABC system, periplasmatic (FE2abcpp)
   ATP [cytosol] + Fe2+ [periplasm] + Water [cytosol] -> ADP [cytosol] + Fe2+ [cytosol] + proton [cytosol] + hydrogenphosphate [cytosol]

150. Fe3+ diffusion extracellular to periplasm (FE3tex)
   Fe3+ [extracellular space] <-> Fe3+ [periplasm]

151. iron (III) transport via ABC system, periplasmatic (FE3abcpp), EC 3.6.3.30
   ATP [cytosol] + Fe3+ [periplasm] + Water [cytosol] -> ADP [cytosol] + Fe3+ [cytosol] + proton [cytosol] + hydrogenphosphate [cytosol]

152. Ferrichrome diffusion extracellular to periplasm (FECRMtex)
   Ferrichrome [extracellular space] <-> Ferrichrome [periplasm]

153. Ferrichrome transport via ABC module, periplasmatic (FECRMabcpp), EC 3.6.3.34
   ATP [cytosol] + Ferrichrome [periplasm] + Water [cytosol] -> ADP [cytosol] + Ferrichrome [cytosol] + proton [cytosol] + hydrogenphosphate [cytosol]

154. Formate diffusion extracellular to periplasm (FORtex)
   Formate [extracellular space] <-> Formate [periplasm]

155. formate transport in via proton symport, periplasmatic (FORt2rpp)
   Formate [periplasm] + proton [periplasm] <-> Formate [cytosol] + proton [cytosol]

156. D-Fructose diffusion extracellular to periplasm (FRUtex)
   D-Fructose [extracellular space] <-> D-Fructose [periplasm]

157. D-fructose transport via PEP:Pyr PTS, periplasmatic (FRUptspp)
   D-Fructose [periplasm] + Phosphoenolpyruvate [cytosol] -> D-Fructose 1-phosphate [cytosol] + Pyruvate [cytosol]

158. L-Fucose 1-phosphate diffusion extracellular to periplasm (FUC1P_Ltex)
   L-Fucose 1-phosphate [extracellular space] <-> L-Fucose 1-phosphate [periplasm]

159. Fucose 1-phosphate transport via phosphate antiport, periplasmatic (F1PPtpp)
   L-Fucose 1-phosphate [periplasm] + 2 hydrogenphosphate [cytosol] <-> L-Fucose 1-phosphate [cytosol] + 2 hydrogenphosphate [periplasm]

160. L-fucose diffusion extracellular to periplasm (FUC_Ltex)
   L-fucose [extracellular space] <-> L-fucose [periplasm]

161. L-fucose transport via proton symport (2 per proton), periplasmatic (FUCt2_1pp)
   2 L-fucose [periplasm] + proton [periplasm] <-> 2 L-fucose [cytosol] + proton [cytosol]

162. Fumarate diffusion extracellular to periplasm (FUMtex)
   Fumarate [extracellular space] <-> Fumarate [periplasm]

163. Fumarate transport via proton symport (2 H), periplasmatic (FUMt2_2pp)
   Fumarate [periplasm] + 2 proton [periplasm] -> Fumarate [cytosol] + 2 proton [cytosol]

164. fumarate reversible transport via symport, periplasmatic (FUMt2rpp)
   Fumarate [periplasm] + proton [periplasm] <-> Fumarate [cytosol] + proton [cytosol]

165. D-Glucose 6-phosphate diffusion extracellular to periplasm (G6Ptex)
   D-Glucose 6-phosphate [extracellular space] <-> D-Glucose 6-phosphate [periplasm]

166. Glucose-6-phosphate transport via phosphate antiport, periplasmatic (G6Pt6_2pp)
   D-Glucose 6-phosphate [periplasm] + 2 hydrogenphosphate [cytosol] -> D-Glucose 6-phosphate [cytosol] + 2 hydrogenphosphate [periplasm]

167. D-Galactonate diffusion extracellular to periplasm (GALCTN_Dtex)
   D-Galactonate [extracellular space] <-> D-Galactonate [periplasm]

168. D-galactonate transport via proton symport, reversible, periplasmatic (GALCTNt2rpp)
   D-Galactonate [periplasm] + proton [periplasm] <-> D-Galactonate [cytosol] + proton [cytosol]

169. D-Galactarate diffusion extracellular to periplasm (GALCT_Dtex)
   D-Galactarate [extracellular space] <-> D-Galactarate [periplasm]

170. galactarate transport in via proton symport, periplasmatic (GALACtpp)
   D-Galactarate [periplasm] + proton [periplasm] <-> D-Galactarate [cytosol] + proton [cytosol]

171. galactitol diffusion extracellular to periplasm (GALTtex)
   galactitol [extracellular space] <-> galactitol [periplasm]

172. Galactitol transport via PEP:Pyr PTS, periplasmatic (GALTptspp)
   galactitol [periplasm] + Phosphoenolpyruvate [cytosol] -> Galactitol 1-phosphate [cytosol] + Pyruvate [cytosol]

173. galacturonate transport in via proton symport, periplasmatic (GALURt2rpp)
   D-Galacturonate [cytosol] + proton [cytosol] <-> D-Galacturonate [periplasm] + proton [periplasm]

174. D-Galacturonate diffusion extracellular to periplasm (GALURtex)
   D-Galacturonate [extracellular space] <-> D-Galacturonate [periplasm]

175. D-Galactose diffusion extracellular to periplasm (GALtex)
   D-Galactose [extracellular space] <-> D-Galactose [periplasm]

176. D-galactose transport via ABC system, periplasmatic (GALabcpp), EC 3.6.3.17
   ATP [cytosol] + D-Galactose [periplasm] + Water [cytosol] -> ADP [cytosol] + D-Galactose [cytosol] + proton [cytosol] + hydrogenphosphate [cytosol]

177. D-Galactose Transport via Proton Symport, periplasmatic (GALt2_2pp)
   D-Galactose [periplasm] + 2 proton [periplasm] <-> D-Galactose [cytosol] + 2 proton [cytosol]

178. D-Glucosamine diffusion extracellular to periplasm (GAMtex)
   D-Glucosamine [extracellular space] <-> D-Glucosamine [periplasm]

179. D-glucosamine transport via PEP:Pyr PTS, periplasmatic (GAMptspp)
   D-Glucosamine [periplasm] + Phosphoenolpyruvate [cytosol] -> D-Glucosamine 6-phosphate [cytosol] + Pyruvate [cytosol]

180. glucosamine transport (proton symport), periplasmatic (GAMt2rpp)
   D-Glucosamine [periplasm] + proton [periplasm] <-> D-Glucosamine [cytosol] + proton [cytosol]

181. gamma-butyrobetaine transport, periplasmatic (GBBTNtpp)
   gamma-butyrobetaine [cytosol] -> gamma-butyrobetaine [periplasm]

182. glycolaldehyde diffusion extracellular to periplasm (GCALDtex)
   glycolaldehyde [extracellular space] <-> glycolaldehyde [periplasm]

183. Glycoaldehydye reversible transport, periplasmatic (GCALDtpp)
   glycolaldehyde [periplasm] <-> glycolaldehyde [cytosol]

184. Glycocholate diffusion extracellular to periplasm (GCHOLAtex)
   glycocholate [extracellular space] <-> glycocholate [periplasm]

185. D-gluconate diffusion extracellular to periplasm (GLCNtex)
   D-gluconate [extracellular space] <-> D-gluconate [periplasm]

186. D-gluconate transport via proton symport, reversible, periplasmatic (GLCNt2rpp)
   D-gluconate [periplasm] + proton [periplasm] <-> D-gluconate [cytosol] + proton [cytosol]

187. D-glucarate(2-) diffusion extracellular to periplasm (GLCRtex)
   D-glucarate(2-) [extracellular space] <-> D-glucarate(2-) [periplasm]

188. glucarate transport in via proton symport, periplasmatic (GLCRt2pp)
   D-glucarate(2-) [periplasm] + proton [periplasm] <-> D-glucarate(2-) [cytosol] + proton [cytosol]

189. D-glucuronate diffusion extracellular to periplasm (GLCURtex)
   D-glucuronate [extracellular space] <-> D-glucuronate [periplasm]

190. glucuronate transport in via proton symport, periplasmatic (GLCURt2rpp)
   D-glucuronate [periplasm] + proton [periplasm] <-> D-glucuronate [cytosol] + proton [cytosol]

191. D-glucose diffusion extracellular to periplasm (GLC_Dtex)
   D-glucose [extracellular space] <-> D-glucose [periplasm]

192. D-glucose transport via ABC system, periplasmatic (GLCabcpp), EC 3.6.3.17
   ATP [cytosol] + D-glucose [periplasm] + Water [cytosol] -> ADP [cytosol] + D-glucose [cytosol] + proton [cytosol] + hydrogenphosphate [cytosol]

193. D-glucose transport via PEP:Pyr PTS, periplasmatic (GLCptspp)
   D-glucose [periplasm] + Phosphoenolpyruvate [cytosol] -> D-Glucose 6-phosphate [cytosol] + Pyruvate [cytosol]

194. D-glucose transport in via proton symport, periplasmatic (GLCt2pp)
   D-glucose [periplasm] + proton [periplasm] -> D-glucose [cytosol] + proton [cytosol]

195. L-glutamine diffusion extracellular to periplasm (GLN_Ltex)
   L-glutamine [extracellular space] <-> L-glutamine [periplasm]

196. L-glutamine transport via ABC system, periplasmatic (GLNabcpp), EC 3.6.3.21
   ATP [cytosol] + L-glutamine [periplasm] + Water [cytosol] -> ADP [cytosol] + L-glutamine [cytosol] + proton [cytosol] + hydrogenphosphate [cytosol]

197. L-glutamate diffusion extracellular to periplasm (GLU_Ltex)
   L-glutamate [extracellular space] <-> L-glutamate [periplasm]

198. L-glutamate transport via ABC system, periplasmatic (GLUabcpp), EC 3.6.3.21
   ATP [cytosol] + L-glutamate [periplasm] + Water [cytosol] -> ADP [cytosol] + L-glutamate [cytosol] + proton [cytosol] + hydrogenphosphate [cytosol]

199. L-glutamate transport via proton symport, reversible, periplasmatic (GLUt2rpp)
   L-glutamate [periplasm] + proton [periplasm] <-> L-glutamate [cytosol] + proton [cytosol]

200. Major Facilitator (Mfs) Tcdb:2.A.18.6.3, periplasmatic (r1144pp)
   L-glutamate [periplasm] + Sodium [periplasm] -> L-glutamate [cytosol] + Sodium [cytosol]

201. Glycyl-L-asparagine diffusion extracellular to periplasm (GLYASNtex)
   Glycyl-L-asparagine [extracellular space] <-> Glycyl-L-asparagine [periplasm]

202. Glycyl-L-asparagine transport via ABC system, periplasmatic (GLYASNabcpp)
   ATP [cytosol] + Glycyl-L-asparagine [periplasm] + Water [cytosol] -> ADP [cytosol] + Glycyl-L-asparagine [cytosol] + proton [cytosol] + hydrogenphosphate [cytosol]

203. Glycyl-L-aspartate diffusion extracellular to periplasm (GLYASPtex)
   Glycyl-L-aspartate [extracellular space] <-> Glycyl-L-aspartate [periplasm]

204. Glycyl-L-aspartate transport via ABC system, periplasmatic (GLYASPabcpp)
   ATP [cytosol] + Glycyl-L-aspartate [periplasm] + Water [cytosol] -> ADP [cytosol] + Glycyl-L-aspartate [cytosol] + proton [cytosol] + hydrogenphosphate [cytosol]

205. glycine betaine diffusion extracellular to periplasm (GLYBtex)
   glycine betaine [extracellular space] <-> glycine betaine [periplasm]

206. Glycine betaine transport via ABC system, periplasmatic (GLYBabcpp)
   ATP [cytosol] + glycine betaine [periplasm] + Water [cytosol] -> ADP [cytosol] + glycine betaine [cytosol] + proton [cytosol] + hydrogenphosphate [cytosol]

207. Glycerol 3-phosphate diffusion extracellular to periplasm (GLYC3Ptex)
   Glycerol 3-phosphate [extracellular space] <-> Glycerol 3-phosphate [periplasm]